AGORA2 Bacillus cereus H3081 97: Nitrogen metabolism
Organism: Bacillus cereus H3081 97
5 reactions and 5 genes.

1. Ferredoxin--nitrite reductase (EC 1.7.7.1)
   6 Oxidized ferredoxin + 4 H2O + 2 Ammonium <=> 6 Reduced ferredoxin + 4 H+ + 2 Nitrite  (cytosol)
   Genes: WP_001993739.1

2. NADH:hydroxylamine oxidoreductase
   H2O + NAD+ + Ammonium <=> 2 H+ + Hydroxylamine + NADH  (cytosol)
   Genes: BCH308197_RS09945 or WP_043897035.1

3. nitric oxide dioxygenase, EC 1.14.12.17
   NADH + 2 Nitric oxide + 2 O2 => H+ + NAD+ + 2 Nitrate  (cytosol)
   Genes: BCH308197_RS25905

4. nitrate reductase NADPH, EC 1.7.1.3
   H+ + NADPH + Nitrate => H2O + NADP+ + Nitrite  (cytosol)
   Genes: BCH308197_RS12090

5. nitric oxide dioxygenase, EC 1.14.12.17
   NADPH + 2 Nitric oxide + 2 O2 => H+ + NADP+ + 2 Nitrate  (cytosol)
   Genes: BCH308197_RS25905